One subsystem of blankName (saracardoso/Metabolic_Models), a genome-scale metabolic model of Homo sapiens: 24 reactions and 13 genes.

reaction | equation | compartment | EC | gene rule | PMID
MAR05151 | 1827 ATP + 13 glycyl-tRNA(gly) + 1828 H2O + 63 L-alanyl-tRNA(ala) + 27 L-arginyl-tRNA(arg) + 17 L-asparaginyl-tRNA(asn) + 36 L-aspartyl-tRNA(asp) + 35 L-cysteinyl-tRNA(cys) + 20 L-glutaminyl-tRNA(gln) + 62 L-glutamyl-tRNA(glu) + 16 L-histidyl-tRNA(his) + 9 L-isoleucyl-tRNA(ile) + 64 L-leucyl-tRNA(leu) + 60 L-lysyl-tRNA(lys) + 7 L-methionyl-tRNA(met) + 35 L-phenylalanyl-tRNA(phe) + 24 L-prolyl-tRNA(pro) + 28 L-seryl-tRNA(ser) + 29 L-threonyl-tRNA(thr) + 2 L-tryptophanyl-tRNA(trp) + 19 L-tyrosyl-tRNA(tyr) + 43 L-valyl-tRNA(val) → 1827 ADP + albumin + 2425 H+ + 1827 Pi + 63 tRNA(ala) + 27 tRNA(arg) + 17 tRNA(asn) + 36 tRNA(asp) + 35 tRNA(cys) + 20 tRNA(gln) + 62 tRNA(glu) + 13 tRNA(gly) + 16 tRNA(his) + 9 tRNA(ile) + 64 tRNA(leu) + 60 tRNA(lys) + 7 tRNA(met) + 35 tRNA(phe) + 24 tRNA(pro) + 28 tRNA(ser) + 29 tRNA(thr) + 2 tRNA(trp) + 19 tRNA(tyr) + 43 tRNA(val) | cytosol | - | ALB | - Closed in the default model.
MAR05152 | 1269 ATP + 16 glycyl-tRNA(gly) + 1270 H2O + 34 L-alanyl-tRNA(ala) + 16 L-arginyl-tRNA(arg) + 19 L-asparaginyl-tRNA(asn) + 25 L-aspartyl-tRNA(asp) + 3 L-cysteinyl-tRNA(cys) + 17 L-glutaminyl-tRNA(gln) + 29 L-glutamyl-tRNA(glu) + 9 L-histidyl-tRNA(his) + 20 L-isoleucyl-tRNA(ile) + 59 L-leucyl-tRNA(leu) + 26 L-lysyl-tRNA(lys) + 14 L-methionyl-tRNA(met) + 25 L-phenylalanyl-tRNA(phe) + 16 L-prolyl-tRNA(pro) + 30 L-seryl-tRNA(ser) + 29 L-threonyl-tRNA(thr) + 3 L-tryptophanyl-tRNA(trp) + 9 L-tyrosyl-tRNA(tyr) + 24 L-valyl-tRNA(val) → 1269 ADP + antichymotrypsin + 1680 H+ + 1269 Pi + 34 tRNA(ala) + 16 tRNA(arg) + 19 tRNA(asn) + 25 tRNA(asp) + 3 tRNA(cys) + 17 tRNA(gln) + 29 tRNA(glu) + 16 tRNA(gly) + 9 tRNA(his) + 20 tRNA(ile) + 59 tRNA(leu) + 26 tRNA(lys) + 14 tRNA(met) + 25 tRNA(phe) + 16 tRNA(pro) + 30 tRNA(ser) + 29 tRNA(thr) + 3 tRNA(trp) + 9 tRNA(tyr) + 24 tRNA(val) | cytosol | - | SERPINA3 | - Closed in the default model.
MAR05153 | 1254 ATP + 24 glycyl-tRNA(gly) + 1255 H2O + 26 L-alanyl-tRNA(ala) + 7 L-arginyl-tRNA(arg) + 19 L-asparaginyl-tRNA(asn) + 24 L-aspartyl-tRNA(asp) + 3 L-cysteinyl-tRNA(cys) + 18 L-glutaminyl-tRNA(gln) + 32 L-glutamyl-tRNA(glu) + 13 L-histidyl-tRNA(his) + 20 L-isoleucyl-tRNA(ile) + 51 L-leucyl-tRNA(leu) + 34 L-lysyl-tRNA(lys) + 10 L-methionyl-tRNA(met) + 27 L-phenylalanyl-tRNA(phe) + 19 L-prolyl-tRNA(pro) + 25 L-seryl-tRNA(ser) + 30 L-threonyl-tRNA(thr) + 3 L-tryptophanyl-tRNA(trp) + 6 L-tyrosyl-tRNA(tyr) + 27 L-valyl-tRNA(val) → 1254 ADP + antitrypsin + 1657 H+ + 1254 Pi + 26 tRNA(ala) + 7 tRNA(arg) + 19 tRNA(asn) + 24 tRNA(asp) + 3 tRNA(cys) + 18 tRNA(gln) + 32 tRNA(glu) + 24 tRNA(gly) + 13 tRNA(his) + 20 tRNA(ile) + 51 tRNA(leu) + 34 tRNA(lys) + 10 tRNA(met) + 27 tRNA(phe) + 19 tRNA(pro) + 25 tRNA(ser) + 30 tRNA(thr) + 3 tRNA(trp) + 6 tRNA(tyr) + 27 tRNA(val) | cytosol | - | SERPINA1 | -
MAR05154 | 13683 ATP + 207 glycyl-tRNA(gly) + 13684 H2O + 275 L-alanyl-tRNA(ala) + 150 L-arginyl-tRNA(arg) + 247 L-asparaginyl-tRNA(asn) + 233 L-aspartyl-tRNA(asp) + 25 L-cysteinyl-tRNA(cys) + 230 L-glutaminyl-tRNA(gln) + 298 L-glutamyl-tRNA(glu) + 115 L-histidyl-tRNA(his) + 285 L-isoleucyl-tRNA(ile) + 533 L-leucyl-tRNA(leu) + 357 L-lysyl-tRNA(lys) + 79 L-methionyl-tRNA(met) + 224 L-phenylalanyl-tRNA(phe) + 171 L-prolyl-tRNA(pro) + 392 L-seryl-tRNA(ser) + 300 L-threonyl-tRNA(thr) + 37 L-tryptophanyl-tRNA(trp) + 151 L-tyrosyl-tRNA(tyr) + 252 L-valyl-tRNA(val) → 13683 ADP + apoB100 + 18220 H+ + 13683 Pi + 275 tRNA(ala) + 150 tRNA(arg) + 247 tRNA(asn) + 233 tRNA(asp) + 25 tRNA(cys) + 230 tRNA(gln) + 298 tRNA(glu) + 207 tRNA(gly) + 115 tRNA(his) + 285 tRNA(ile) + 533 tRNA(leu) + 357 tRNA(lys) + 79 tRNA(met) + 224 tRNA(phe) + 171 tRNA(pro) + 392 tRNA(ser) + 300 tRNA(thr) + 37 tRNA(trp) + 151 tRNA(tyr) + 252 tRNA(val) | cytosol | - | APOB | - Closed in the default model.
MAR05155 | 372 ATP + 6 glycyl-tRNA(gly) + 373 H2O + 11 L-alanyl-tRNA(ala) + 9 L-arginyl-tRNA(arg) + L-asparaginyl-tRNA(asn) + 8 L-aspartyl-tRNA(asp) + 2 L-cysteinyl-tRNA(cys) + 7 L-glutaminyl-tRNA(gln) + 5 L-glutamyl-tRNA(glu) + L-histidyl-tRNA(his) + 4 L-isoleucyl-tRNA(ile) + 20 L-leucyl-tRNA(leu) + 4 L-lysyl-tRNA(lys) + 5 L-methionyl-tRNA(met) + 3 L-phenylalanyl-tRNA(phe) + 9 L-prolyl-tRNA(pro) + 8 L-seryl-tRNA(ser) + 6 L-threonyl-tRNA(thr) + 4 L-tyrosyl-tRNA(tyr) + 11 L-valyl-tRNA(val) → 372 ADP + apo-[ACP] + 496 H+ + 372 Pi + 11 tRNA(ala) + 9 tRNA(arg) + tRNA(asn) + 8 tRNA(asp) + 2 tRNA(cys) + 7 tRNA(gln) + 5 tRNA(glu) + 6 tRNA(gly) + tRNA(his) + 4 tRNA(ile) + 20 tRNA(leu) + 4 tRNA(lys) + 5 tRNA(met) + 3 tRNA(phe) + 9 tRNA(pro) + 8 tRNA(ser) + 6 tRNA(thr) + 4 tRNA(tyr) + 11 tRNA(val) | cytosol | - | - | - Closed in the default model.
MAR05156 | 261 ATP + 3 glycyl-tRNA(gly) + 262 H2O + 3 L-alanyl-tRNA(ala) + L-arginyl-tRNA(arg) + L-asparaginyl-tRNA(asn) + 13 L-aspartyl-tRNA(asp) + L-cysteinyl-tRNA(cys) + 3 L-glutaminyl-tRNA(gln) + 9 L-glutamyl-tRNA(glu) + L-histidyl-tRNA(his) + 8 L-isoleucyl-tRNA(ile) + 10 L-leucyl-tRNA(leu) + 7 L-lysyl-tRNA(lys) + 5 L-methionyl-tRNA(met) + 3 L-phenylalanyl-tRNA(phe) + 5 L-prolyl-tRNA(pro) + 3 L-seryl-tRNA(ser) + L-threonyl-tRNA(thr) + 4 L-tyrosyl-tRNA(tyr) + 6 L-valyl-tRNA(val) → 261 ADP + 334 H+ + mitoApo-[ACP] + 261 Pi + 3 tRNA(ala) + tRNA(arg) + tRNA(asn) + 13 tRNA(asp) + tRNA(cys) + 3 tRNA(gln) + 9 tRNA(glu) + 3 tRNA(gly) + tRNA(his) + 8 tRNA(ile) + 10 tRNA(leu) + 7 tRNA(lys) + 5 tRNA(met) + 3 tRNA(phe) + 5 tRNA(pro) + 3 tRNA(ser) + tRNA(thr) + 4 tRNA(tyr) + 6 tRNA(val) | cytosol | - | - | - Closed in the default model.
MAR05157 | 249 ATP + 3 glycyl-tRNA(gly) + 250 H2O + 5 L-alanyl-tRNA(ala) + 4 L-arginyl-tRNA(arg) + L-asparaginyl-tRNA(asn) + 4 L-aspartyl-tRNA(asp) + 3 L-glutaminyl-tRNA(gln) + 8 L-glutamyl-tRNA(glu) + 4 L-isoleucyl-tRNA(ile) + 12 L-leucyl-tRNA(leu) + 9 L-lysyl-tRNA(lys) + 2 L-methionyl-tRNA(met) + 4 L-phenylalanyl-tRNA(phe) + 4 L-prolyl-tRNA(pro) + 9 L-seryl-tRNA(ser) + 3 L-threonyl-tRNA(thr) + L-tryptophanyl-tRNA(trp) + 7 L-valyl-tRNA(val) → 249 ADP + apoC1 + 333 H+ + 249 Pi + 5 tRNA(ala) + 4 tRNA(arg) + tRNA(asn) + 4 tRNA(asp) + 3 tRNA(gln) + 8 tRNA(glu) + 3 tRNA(gly) + 4 tRNA(ile) + 12 tRNA(leu) + 9 tRNA(lys) + 2 tRNA(met) + 4 tRNA(phe) + 4 tRNA(pro) + 9 tRNA(ser) + 3 tRNA(thr) + tRNA(trp) + 7 tRNA(val) | cytosol | - | APOC1 | -
MAR05158 | 303 ATP + 5 glycyl-tRNA(gly) + 304 H2O + 7 L-alanyl-tRNA(ala) + 2 L-arginyl-tRNA(arg) + L-asparaginyl-tRNA(asn) + 4 L-aspartyl-tRNA(asp) + 8 L-glutaminyl-tRNA(gln) + 8 L-glutamyl-tRNA(glu) + L-isoleucyl-tRNA(ile) + 15 L-leucyl-tRNA(leu) + 6 L-lysyl-tRNA(lys) + 3 L-methionyl-tRNA(met) + 4 L-phenylalanyl-tRNA(phe) + 5 L-prolyl-tRNA(pro) + 9 L-seryl-tRNA(ser) + 10 L-threonyl-tRNA(thr) + L-tryptophanyl-tRNA(trp) + 5 L-tyrosyl-tRNA(tyr) + 7 L-valyl-tRNA(val) → 303 ADP + apoC2 + 400 H+ + 303 Pi + 7 tRNA(ala) + 2 tRNA(arg) + tRNA(asn) + 4 tRNA(asp) + 8 tRNA(gln) + 8 tRNA(glu) + 5 tRNA(gly) + tRNA(ile) + 15 tRNA(leu) + 6 tRNA(lys) + 3 tRNA(met) + 4 tRNA(phe) + 5 tRNA(pro) + 9 tRNA(ser) + 10 tRNA(thr) + tRNA(trp) + 5 tRNA(tyr) + 7 tRNA(val) | cytosol | - | APOC2 | - Closed in the default model.
MAR05159 | 297 ATP + 3 glycyl-tRNA(gly) + 298 H2O + 15 L-alanyl-tRNA(ala) + 4 L-arginyl-tRNA(arg) + 7 L-aspartyl-tRNA(asp) + 6 L-glutaminyl-tRNA(gln) + 5 L-glutamyl-tRNA(glu) + L-histidyl-tRNA(his) + 11 L-leucyl-tRNA(leu) + 6 L-lysyl-tRNA(lys) + 3 L-methionyl-tRNA(met) + 4 L-phenylalanyl-tRNA(phe) + 3 L-prolyl-tRNA(pro) + 12 L-seryl-tRNA(ser) + 5 L-threonyl-tRNA(thr) + 3 L-tryptophanyl-tRNA(trp) + 2 L-tyrosyl-tRNA(tyr) + 9 L-valyl-tRNA(val) → 297 ADP + apoC3 + 394 H+ + 297 Pi + 15 tRNA(ala) + 4 tRNA(arg) + 7 tRNA(asp) + 6 tRNA(gln) + 5 tRNA(glu) + 3 tRNA(gly) + tRNA(his) + 11 tRNA(leu) + 6 tRNA(lys) + 3 tRNA(met) + 4 tRNA(phe) + 3 tRNA(pro) + 12 tRNA(ser) + 5 tRNA(thr) + 3 tRNA(trp) + 2 tRNA(tyr) + 9 tRNA(val) | cytosol | - | APOC3 | - Closed in the default model.
MAR05160 | 8022 ATP + 262 glycyl-tRNA(gly) + 8023 H2O + 134 L-alanyl-tRNA(ala) + 134 L-arginyl-tRNA(arg) + 138 L-asparaginyl-tRNA(asn) + 176 L-aspartyl-tRNA(asp) + 48 L-cysteinyl-tRNA(cys) + 110 L-glutaminyl-tRNA(gln) + 186 L-glutamyl-tRNA(glu) + 62 L-histidyl-tRNA(his) + 104 L-isoleucyl-tRNA(ile) + 166 L-leucyl-tRNA(leu) + 154 L-lysyl-tRNA(lys) + 48 L-methionyl-tRNA(met) + 98 L-phenylalanyl-tRNA(phe) + 114 L-prolyl-tRNA(pro) + 278 L-seryl-tRNA(ser) + 182 L-threonyl-tRNA(thr) + 60 L-tryptophanyl-tRNA(trp) + 98 L-tyrosyl-tRNA(tyr) + 122 L-valyl-tRNA(val) → 8022 ADP + fibrinogen + 10622 H+ + 8022 Pi + 134 tRNA(ala) + 134 tRNA(arg) + 138 tRNA(asn) + 176 tRNA(asp) + 48 tRNA(cys) + 110 tRNA(gln) + 186 tRNA(glu) + 262 tRNA(gly) + 62 tRNA(his) + 104 tRNA(ile) + 166 tRNA(leu) + 154 tRNA(lys) + 48 tRNA(met) + 98 tRNA(phe) + 114 tRNA(pro) + 278 tRNA(ser) + 182 tRNA(thr) + 60 tRNA(trp) + 98 tRNA(tyr) + 122 tRNA(val) | cytosol | - | FGA | - Closed in the default model.
MAR05161 | 1218 ATP + 31 glycyl-tRNA(gly) + 1219 H2O + 30 L-alanyl-tRNA(ala) + 9 L-arginyl-tRNA(arg) + 21 L-asparaginyl-tRNA(asn) + 25 L-aspartyl-tRNA(asp) + 12 L-cysteinyl-tRNA(cys) + 17 L-glutaminyl-tRNA(gln) + 25 L-glutamyl-tRNA(glu) + 13 L-histidyl-tRNA(his) + 18 L-isoleucyl-tRNA(ile) + 31 L-leucyl-tRNA(leu) + 35 L-lysyl-tRNA(lys) + 5 L-methionyl-tRNA(met) + 8 L-phenylalanyl-tRNA(phe) + 21 L-prolyl-tRNA(pro) + 18 L-seryl-tRNA(ser) + 22 L-threonyl-tRNA(thr) + 8 L-tryptophanyl-tRNA(trp) + 21 L-tyrosyl-tRNA(tyr) + 36 L-valyl-tRNA(val) → 1218 ADP + 1618 H+ + haptoglobin + 1218 Pi + 30 tRNA(ala) + 9 tRNA(arg) + 21 tRNA(asn) + 25 tRNA(asp) + 12 tRNA(cys) + 17 tRNA(gln) + 25 tRNA(glu) + 31 tRNA(gly) + 13 tRNA(his) + 18 tRNA(ile) + 31 tRNA(leu) + 35 tRNA(lys) + 5 tRNA(met) + 8 tRNA(phe) + 21 tRNA(pro) + 18 tRNA(ser) + 22 tRNA(thr) + 8 tRNA(trp) + 21 tRNA(tyr) + 36 tRNA(val) | cytosol | - | - | - Closed in the default model.
MAR05162 | 2430 ATP + 62 glycyl-tRNA(gly) + 2431 H2O + 37 L-alanyl-tRNA(ala) + 42 L-arginyl-tRNA(arg) + 40 L-asparaginyl-tRNA(asn) + 36 L-aspartyl-tRNA(asp) + 48 L-cysteinyl-tRNA(cys) + 31 L-glutaminyl-tRNA(gln) + 56 L-glutamyl-tRNA(glu) + 24 L-histidyl-tRNA(his) + 22 L-isoleucyl-tRNA(ile) + 48 L-leucyl-tRNA(leu) + 49 L-lysyl-tRNA(lys) + 11 L-methionyl-tRNA(met) + 21 L-phenylalanyl-tRNA(phe) + 69 L-prolyl-tRNA(pro) + 56 L-seryl-tRNA(ser) + 61 L-threonyl-tRNA(thr) + 19 L-tryptophanyl-tRNA(trp) + 30 L-tyrosyl-tRNA(tyr) + 48 L-valyl-tRNA(val) → 2430 ADP + 3239 H+ + 2430 Pi + plasminogen + 37 tRNA(ala) + 42 tRNA(arg) + 40 tRNA(asn) + 36 tRNA(asp) + 48 tRNA(cys) + 31 tRNA(gln) + 56 tRNA(glu) + 62 tRNA(gly) + 24 tRNA(his) + 22 tRNA(ile) + 48 tRNA(leu) + 49 tRNA(lys) + 11 tRNA(met) + 21 tRNA(phe) + 69 tRNA(pro) + 56 tRNA(ser) + 61 tRNA(thr) + 19 tRNA(trp) + 30 tRNA(tyr) + 48 tRNA(val) | cytosol | - | PLG | - Closed in the default model.
MAR05163 | 1866 ATP + 49 glycyl-tRNA(gly) + 1867 H2O + 42 L-alanyl-tRNA(ala) + 44 L-arginyl-tRNA(arg) + 25 L-asparaginyl-tRNA(asn) + 35 L-aspartyl-tRNA(asp) + 26 L-cysteinyl-tRNA(cys) + 26 L-glutaminyl-tRNA(gln) + 51 L-glutamyl-tRNA(glu) + 13 L-histidyl-tRNA(his) + 22 L-isoleucyl-tRNA(ile) + 51 L-leucyl-tRNA(leu) + 29 L-lysyl-tRNA(lys) + 9 L-methionyl-tRNA(met) + 21 L-phenylalanyl-tRNA(phe) + 33 L-prolyl-tRNA(pro) + 38 L-seryl-tRNA(ser) + 36 L-threonyl-tRNA(thr) + 14 L-tryptophanyl-tRNA(trp) + 21 L-tyrosyl-tRNA(tyr) + 37 L-valyl-tRNA(val) → 1866 ADP + 2475 H+ + 1866 Pi + prothrombin + 42 tRNA(ala) + 44 tRNA(arg) + 25 tRNA(asn) + 35 tRNA(asp) + 26 tRNA(cys) + 26 tRNA(gln) + 51 tRNA(glu) + 49 tRNA(gly) + 13 tRNA(his) + 22 tRNA(ile) + 51 tRNA(leu) + 29 tRNA(lys) + 9 tRNA(met) + 21 tRNA(phe) + 33 tRNA(pro) + 38 tRNA(ser) + 36 tRNA(thr) + 14 tRNA(trp) + 21 tRNA(tyr) + 37 tRNA(val) | cytosol | - | F2 | - Closed in the default model.
MAR05164 | 2094 ATP + 52 glycyl-tRNA(gly) + 2095 H2O + 61 L-alanyl-tRNA(ala) + 27 L-arginyl-tRNA(arg) + 34 L-asparaginyl-tRNA(asn) + 45 L-aspartyl-tRNA(asp) + 40 L-cysteinyl-tRNA(cys) + 17 L-glutaminyl-tRNA(gln) + 42 L-glutamyl-tRNA(glu) + 19 L-histidyl-tRNA(his) + 15 L-isoleucyl-tRNA(ile) + 65 L-leucyl-tRNA(leu) + 58 L-lysyl-tRNA(lys) + 10 L-methionyl-tRNA(met) + 28 L-phenylalanyl-tRNA(phe) + 32 L-prolyl-tRNA(pro) + 41 L-seryl-tRNA(ser) + 30 L-threonyl-tRNA(thr) + 8 L-tryptophanyl-tRNA(trp) + 26 L-tyrosyl-tRNA(tyr) + 48 L-valyl-tRNA(val) → MAM00186c + 2094 ADP + 2790 H+ + 2094 Pi + 61 tRNA(ala) + 27 tRNA(arg) + 34 tRNA(asn) + 45 tRNA(asp) + 40 tRNA(cys) + 17 tRNA(gln) + 42 tRNA(glu) + 52 tRNA(gly) + 19 tRNA(his) + 15 tRNA(ile) + 65 tRNA(leu) + 58 tRNA(lys) + 10 tRNA(met) + 28 tRNA(phe) + 32 tRNA(pro) + 41 tRNA(ser) + 30 tRNA(thr) + 8 tRNA(trp) + 26 tRNA(tyr) + 48 tRNA(val) | cytosol | - | TFRC | -
MAR05165 | 951 ATP + 18 glycyl-tRNA(gly) + 952 H2O + 39 L-alanyl-tRNA(ala) + 34 L-arginyl-tRNA(arg) + L-asparaginyl-tRNA(asn) + 11 L-aspartyl-tRNA(asp) + 2 L-cysteinyl-tRNA(cys) + 32 L-glutaminyl-tRNA(gln) + 40 L-glutamyl-tRNA(glu) + 2 L-histidyl-tRNA(his) + 2 L-isoleucyl-tRNA(ile) + 41 L-leucyl-tRNA(leu) + 13 L-lysyl-tRNA(lys) + 8 L-methionyl-tRNA(met) + 4 L-phenylalanyl-tRNA(phe) + 8 L-prolyl-tRNA(pro) + 14 L-seryl-tRNA(ser) + 12 L-threonyl-tRNA(thr) + 8 L-tryptophanyl-tRNA(trp) + 4 L-tyrosyl-tRNA(tyr) + 24 L-valyl-tRNA(val) → 951 ADP + apoE + 1264 H+ + 951 Pi + 39 tRNA(ala) + 34 tRNA(arg) + tRNA(asn) + 11 tRNA(asp) + 2 tRNA(cys) + 32 tRNA(gln) + 40 tRNA(glu) + 18 tRNA(gly) + 2 tRNA(his) + 2 tRNA(ile) + 41 tRNA(leu) + 13 tRNA(lys) + 8 tRNA(met) + 4 tRNA(phe) + 8 tRNA(pro) + 14 tRNA(ser) + 12 tRNA(thr) + 8 tRNA(trp) + 4 tRNA(tyr) + 24 tRNA(val) | cytosol | - | APOE | -
MAR05166 | 801 ATP + 11 glycyl-tRNA(gly) + 802 H2O + 23 L-alanyl-tRNA(ala) + 17 L-arginyl-tRNA(arg) + 5 L-asparaginyl-tRNA(asn) + 16 L-aspartyl-tRNA(asp) + 19 L-glutaminyl-tRNA(gln) + 30 L-glutamyl-tRNA(glu) + 6 L-histidyl-tRNA(his) + 41 L-leucyl-tRNA(leu) + 22 L-lysyl-tRNA(lys) + 4 L-methionyl-tRNA(met) + 8 L-phenylalanyl-tRNA(phe) + 10 L-prolyl-tRNA(pro) + 16 L-seryl-tRNA(ser) + 12 L-threonyl-tRNA(thr) + 5 L-tryptophanyl-tRNA(trp) + 7 L-tyrosyl-tRNA(tyr) + 15 L-valyl-tRNA(val) → 801 ADP + apoA1 + 1061 H+ + 801 Pi + 23 tRNA(ala) + 17 tRNA(arg) + 5 tRNA(asn) + 16 tRNA(asp) + 19 tRNA(gln) + 30 tRNA(glu) + 11 tRNA(gly) + 6 tRNA(his) + 41 tRNA(leu) + 22 tRNA(lys) + 4 tRNA(met) + 8 tRNA(phe) + 10 tRNA(pro) + 16 tRNA(ser) + 12 tRNA(thr) + 5 tRNA(trp) + 7 tRNA(tyr) + 15 tRNA(val) | cytosol | 3.4.24.19 | BMP1 | -
MAR05167 | 315 ATP + 5 glycyl-tRNA(gly) + 316 H2O + 8 L-alanyl-tRNA(ala) + 3 L-asparaginyl-tRNA(asn) + 7 L-aspartyl-tRNA(asp) + 5 L-cysteinyl-tRNA(cys) + 5 L-glutaminyl-tRNA(gln) + 10 L-glutamyl-tRNA(glu) + L-histidyl-tRNA(his) + 4 L-isoleucyl-tRNA(ile) + 6 L-leucyl-tRNA(leu) + 12 L-lysyl-tRNA(lys) + 3 L-methionyl-tRNA(met) + 9 L-phenylalanyl-tRNA(phe) + 3 L-prolyl-tRNA(pro) + 7 L-seryl-tRNA(ser) + 4 L-threonyl-tRNA(thr) + L-tryptophanyl-tRNA(trp) + L-tyrosyl-tRNA(tyr) + 11 L-valyl-tRNA(val) → 315 ADP + 415 H+ + 315 Pi + thioredoxin + 8 tRNA(ala) + 3 tRNA(asn) + 7 tRNA(asp) + 5 tRNA(cys) + 5 tRNA(gln) + 10 tRNA(glu) + 5 tRNA(gly) + tRNA(his) + 4 tRNA(ile) + 6 tRNA(leu) + 12 tRNA(lys) + 3 tRNA(met) + 9 tRNA(phe) + 3 tRNA(pro) + 7 tRNA(ser) + 4 tRNA(thr) + tRNA(trp) + tRNA(tyr) + 11 tRNA(val) | cytosol | - | - | 14702039, 15164053, 16097034, 1874447, 1998498, 2176490, 2785919, 3170595 Closed in the default model.
MAR05168 | 498 ATP + 10 glycyl-tRNA(gly) + 499 H2O + 11 L-alanyl-tRNA(ala) + 9 L-arginyl-tRNA(arg) + 4 L-asparaginyl-tRNA(asn) + 12 L-aspartyl-tRNA(asp) + 3 L-cysteinyl-tRNA(cys) + 10 L-glutaminyl-tRNA(gln) + 6 L-glutamyl-tRNA(glu) + 3 L-histidyl-tRNA(his) + 9 L-isoleucyl-tRNA(ile) + 15 L-leucyl-tRNA(leu) + 11 L-lysyl-tRNA(lys) + 4 L-methionyl-tRNA(met) + 6 L-phenylalanyl-tRNA(phe) + 12 L-prolyl-tRNA(pro) + 8 L-seryl-tRNA(ser) + 12 L-threonyl-tRNA(thr) + 2 L-tryptophanyl-tRNA(trp) + 2 L-tyrosyl-tRNA(tyr) + 17 L-valyl-tRNA(val) → 498 ADP + 666 H+ + mitothioredoxin + 498 Pi + 11 tRNA(ala) + 9 tRNA(arg) + 4 tRNA(asn) + 12 tRNA(asp) + 3 tRNA(cys) + 10 tRNA(gln) + 6 tRNA(glu) + 10 tRNA(gly) + 3 tRNA(his) + 9 tRNA(ile) + 15 tRNA(leu) + 11 tRNA(lys) + 4 tRNA(met) + 6 tRNA(phe) + 12 tRNA(pro) + 8 tRNA(ser) + 12 tRNA(thr) + 2 tRNA(trp) + 2 tRNA(tyr) + 17 tRNA(val) | cytosol | - | - | 10591208, 12032145, 12080052, 15461802, 15489334, 16195549 Closed in the default model.
MAR05169 | 855 ATP + 21 glycyl-tRNA(gly) + 856 H2O + 21 L-alanyl-tRNA(ala) + 20 L-arginyl-tRNA(arg) + 11 L-asparaginyl-tRNA(asn) + 10 L-aspartyl-tRNA(asp) + 5 L-cysteinyl-tRNA(cys) + 17 L-glutaminyl-tRNA(gln) + 22 L-glutamyl-tRNA(glu) + 6 L-histidyl-tRNA(his) + 10 L-isoleucyl-tRNA(ile) + 31 L-leucyl-tRNA(leu) + 19 L-lysyl-tRNA(lys) + 12 L-methionyl-tRNA(met) + 6 L-phenylalanyl-tRNA(phe) + 12 L-prolyl-tRNA(pro) + 20 L-seryl-tRNA(ser) + 12 L-threonyl-tRNA(thr) + 5 L-tryptophanyl-tRNA(trp) + 4 L-tyrosyl-tRNA(tyr) + 21 L-valyl-tRNA(val) → 855 ADP + 1147 H+ + 855 Pi + STAR + 21 tRNA(ala) + 20 tRNA(arg) + 11 tRNA(asn) + 10 tRNA(asp) + 5 tRNA(cys) + 17 tRNA(gln) + 22 tRNA(glu) + 21 tRNA(gly) + 6 tRNA(his) + 10 tRNA(ile) + 31 tRNA(leu) + 19 tRNA(lys) + 12 tRNA(met) + 6 tRNA(phe) + 12 tRNA(pro) + 20 tRNA(ser) + 12 tRNA(thr) + 5 tRNA(trp) + 4 tRNA(tyr) + 21 tRNA(val) | cytosol | - | - | - Closed in the default model.
MAR05170 | 579 ATP + 13 glycyl-tRNA(gly) + 580 H2O + 10 L-alanyl-tRNA(ala) + 4 L-arginyl-tRNA(arg) + 3 L-asparaginyl-tRNA(asn) + 9 L-aspartyl-tRNA(asp) + 8 L-cysteinyl-tRNA(cys) + 4 L-glutaminyl-tRNA(gln) + 11 L-glutamyl-tRNA(glu) + 3 L-histidyl-tRNA(his) + 12 L-isoleucyl-tRNA(ile) + 28 L-leucyl-tRNA(leu) + 11 L-lysyl-tRNA(lys) + 4 L-methionyl-tRNA(met) + 5 L-phenylalanyl-tRNA(phe) + 19 L-prolyl-tRNA(pro) + 20 L-seryl-tRNA(ser) + 10 L-threonyl-tRNA(thr) + 3 L-tryptophanyl-tRNA(trp) + 4 L-tyrosyl-tRNA(tyr) + 12 L-valyl-tRNA(val) → 579 ADP + GM2A + 767 H+ + 579 Pi + 10 tRNA(ala) + 4 tRNA(arg) + 3 tRNA(asn) + 9 tRNA(asp) + 8 tRNA(cys) + 4 tRNA(gln) + 11 tRNA(glu) + 13 tRNA(gly) + 3 tRNA(his) + 12 tRNA(ile) + 28 tRNA(leu) + 11 tRNA(lys) + 4 tRNA(met) + 5 tRNA(phe) + 19 tRNA(pro) + 20 tRNA(ser) + 10 tRNA(thr) + 3 tRNA(trp) + 4 tRNA(tyr) + 12 tRNA(val) | cytosol | - | - | - Closed in the default model.
MAR05171 | 975 ATP + 28 glycyl-tRNA(gly) + 976 H2O + 38 L-alanyl-tRNA(ala) + 23 L-arginyl-tRNA(arg) + 5 L-asparaginyl-tRNA(asn) + 14 L-aspartyl-tRNA(asp) + 6 L-cysteinyl-tRNA(cys) + 7 L-glutaminyl-tRNA(gln) + 15 L-glutamyl-tRNA(glu) + 10 L-histidyl-tRNA(his) + 6 L-isoleucyl-tRNA(ile) + 37 L-leucyl-tRNA(leu) + 14 L-lysyl-tRNA(lys) + 14 L-methionyl-tRNA(met) + 10 L-phenylalanyl-tRNA(phe) + 26 L-prolyl-tRNA(pro) + 25 L-seryl-tRNA(ser) + 10 L-threonyl-tRNA(thr) + 3 L-tryptophanyl-tRNA(trp) + 14 L-tyrosyl-tRNA(tyr) + 20 L-valyl-tRNA(val) → 975 ADP + apocytochrome-C + 1308 H+ + 975 Pi + 38 tRNA(ala) + 23 tRNA(arg) + 5 tRNA(asn) + 14 tRNA(asp) + 6 tRNA(cys) + 7 tRNA(gln) + 15 tRNA(glu) + 28 tRNA(gly) + 10 tRNA(his) + 6 tRNA(ile) + 37 tRNA(leu) + 14 tRNA(lys) + 14 tRNA(met) + 10 tRNA(phe) + 26 tRNA(pro) + 25 tRNA(ser) + 10 tRNA(thr) + 3 tRNA(trp) + 14 tRNA(tyr) + 20 tRNA(val) | cytosol | - | - | - Closed in the default model.
MAR05172 | 1050 ATP + 18 glycyl-tRNA(gly) + 1051 H2O + 22 L-alanyl-tRNA(ala) + 12 L-arginyl-tRNA(arg) + 12 L-asparaginyl-tRNA(asn) + 26 L-aspartyl-tRNA(asp) + 6 L-cysteinyl-tRNA(cys) + 14 L-glutaminyl-tRNA(gln) + 15 L-glutamyl-tRNA(glu) + 9 L-histidyl-tRNA(his) + 12 L-isoleucyl-tRNA(ile) + 39 L-leucyl-tRNA(leu) + 18 L-lysyl-tRNA(lys) + 8 L-methionyl-tRNA(met) + 20 L-phenylalanyl-tRNA(phe) + 15 L-prolyl-tRNA(pro) + 31 L-seryl-tRNA(ser) + 25 L-threonyl-tRNA(thr) + 7 L-tryptophanyl-tRNA(trp) + 13 L-tyrosyl-tRNA(tyr) + 28 L-valyl-tRNA(val) → 1050 ADP + glycogenin + 1389 H+ + 1050 Pi + 22 tRNA(ala) + 12 tRNA(arg) + 12 tRNA(asn) + 26 tRNA(asp) + 6 tRNA(cys) + 14 tRNA(gln) + 15 tRNA(glu) + 18 tRNA(gly) + 9 tRNA(his) + 12 tRNA(ile) + 39 tRNA(leu) + 18 tRNA(lys) + 8 tRNA(met) + 20 tRNA(phe) + 15 tRNA(pro) + 31 tRNA(ser) + 25 tRNA(thr) + 7 tRNA(trp) + 13 tRNA(tyr) + 28 tRNA(val) | cytosol | - | - | 10395894, 10721716, 15489334, 8602861, 8661012 Closed in the default model.
MAR05174 | 1425 ATP + 32 glycyl-tRNA(gly) + 1426 H2O + 34 L-alanyl-tRNA(ala) + 22 L-arginyl-tRNA(arg) + 20 L-asparaginyl-tRNA(asn) + 22 L-aspartyl-tRNA(asp) + 10 L-cysteinyl-tRNA(cys) + 13 L-glutaminyl-tRNA(gln) + 31 L-glutamyl-tRNA(glu) + 16 L-histidyl-tRNA(his) + 25 L-isoleucyl-tRNA(ile) + 38 L-leucyl-tRNA(leu) + 35 L-lysyl-tRNA(lys) + 7 L-methionyl-tRNA(met) + 21 L-phenylalanyl-tRNA(phe) + 20 L-prolyl-tRNA(pro) + 43 L-seryl-tRNA(ser) + 25 L-threonyl-tRNA(thr) + 9 L-tryptophanyl-tRNA(trp) + 17 L-tyrosyl-tRNA(tyr) + 35 L-valyl-tRNA(val) → 1425 ADP + 1904 H+ + LPL + 1425 Pi + 34 tRNA(ala) + 22 tRNA(arg) + 20 tRNA(asn) + 22 tRNA(asp) + 10 tRNA(cys) + 13 tRNA(gln) + 31 tRNA(glu) + 32 tRNA(gly) + 16 tRNA(his) + 25 tRNA(ile) + 38 tRNA(leu) + 35 tRNA(lys) + 7 tRNA(met) + 21 tRNA(phe) + 20 tRNA(pro) + 43 tRNA(ser) + 25 tRNA(thr) + 9 tRNA(trp) + 17 tRNA(tyr) + 35 tRNA(val) | cytosol | - | - | - Closed in the default model.
PROTEIN_BS | 0.6 alanine + 0.377 arginine + 0.2881 asparagine + 0.359 aspartate + 0.145 cysteine + 0.386 glutamate + 0.322 glutamine + 0.538 glycine + 0.143 histidine + 0.324 isoleucine + 0.564 leucine + 0.57 lysine + 0.138 methionine + 0.219 phenylalanine + 0.313 proline + 0.43 serine + 0.386 threonine + 0.044 tryptophan + 0.182 tyrosine + 0.416 valine → [protein] | cytosol | - | - | -

Subsystem: Protein assembly